GCF_964248735.1 (pascalaldo/bigg_models_data): Exchange and demand reactions
Organism: an organism or community that the file does not name
3 reactions.

Boundary reactions, extracellular space, both ways: 5-Dehydro-D-gluconate; Propanoyl phosphate.
Boundary reactions, cytosol, leaves the system: Siroheme.